Cardiolipin Biosynthesis CL(i-13:0/i-13:0/18:2(9Z,11Z)/i-20:0) (SMP0057220, PW058141)

Organism: Homo sapiens
Category: Disease

Summary:
Cardiolipin (CL) is an important component of the inner mitochondrial membrane where it constitutes about 20% of the total lipid composition. It is essential for the optimal function of numerous enzymes that are involved in mitochondrial energy metabolism. (Wikipedia) Cardiolipin biosynthesis occurs mainly in the mitochondria, but there also exists an alternative synthesis route for CDP-diacylglycerol that takes place in the endoplasmic reticulum. This second route may supplement this pathway. All membrane-localized enzymes are coloured dark green in the image. First, dihydroxyacetone phosphate (or glycerone phosphate) from glycolysis is used by the cytosolic enzyme glycerol-3-phosphate dehydrogenase [NAD(+)] to synthesize sn-glycerol 3-phosphate. Second, the mitochondrial outer membrane enzyme glycerol-3-phosphate acyltransferase esterifies an acyl-group to the sn-1 position of sn-glycerol 3-phosphate to form 1-acyl-sn-glycerol 3-phosphate (lysophosphatidic acid or LPA). Third, the enzyme 1-acyl-sn-glycerol-3-phosphate acyltransferase converts LPA into phosphatidic acid (PA or 1,2-diacyl-sn-glycerol 3-phosphate) by esterifying an acyl-group to the sn-2 position of the glycerol backbone. PA is then transferred to the inner mitochondrial membrane to continue cardiolipin synthesis. Fourth, magnesium-dependent phosphatidate cytidylyltransferase catalyzes the conversion of PA into CDP-diacylglycerol. Fifth, CDP-diacylglycerol--glycerol-3-phosphate 3-phosphatidyltransferase synthesizes phosphatidylglycerophosphate (PGP). Sixth, phosphatidylglycerophosphatase and protein-tyrosine phosphatase dephosphorylates PGP to form phosphatidylglycerol (PG). Last, cardiolipin synthase catalyzes the synthesis of cardiolipin by transferring a phosphatidyl group from a second CDP-diacylglycerol to PG. It requires a divalent metal cation cofactor. Newly synthesized cardiolipins undergo remodeling, a process carried out by the enzyme tafazzin. A mutated tafazzin gene disrupts this post-synthetic remodeling and causes Barth syndrome (BTHS), an X-linked human disease (PMID: 16973164). BTHS patients seem to lack acyl specificity and consequently, many potential cardiolipin species can exist (PMID: 16226238).

Proteins:
Phosphatidate cytidylyltransferase 2 (CDS2, O95674); Cardiolipin synthase (CRLS1, Q9UJA2); CDP-diacylglycerol--glycerol-3-phosphate 3-phosphatidyltransferase, mitochondrial (PGS1, Q32NB8); Glycerol-3-phosphate acyltransferase 1, mitochondrial (GPAM, Q9HCL2); Glycerol-3-phosphate dehydrogenase [NAD(+)], cytoplasmic (GPD1, P21695); Phosphatidylglycerophosphatase and protein-tyrosine phosphatase 1 (PTPMT1, Q8WUK0); 1-acyl-sn-glycerol-3-phosphate acyltransferase epsilon (AGPAT5, Q9NUQ2)

Metabolites:
CDP-DG(18:2(9Z,11Z)/i-20:0); CDP-DG(i-13:0/i-13:0); CL(i-13:0/i-13:0/18:2(9Z,11Z)/i-20:0); Coenzyme A; Cytidine monophosphate; Cytidine triphosphate; Dihydroxyacetone phosphate; Glycerol 3-phosphate; Hydrogen Ion; Isotridecanoyl-CoA; LPA(i-13:0/0:0); NAD; NADH; PA(i-13:0/i-13:0); PG(i-13:0/i-13:0); PGP(i-13:0/i-13:0); Phosphate; Pyrophosphate; Water

Steps:
1. NADH + Dihydroxyacetone phosphate + Hydrogen Ion => NAD + Glycerol 3-phosphate; catalysed by Glycerol-3-phosphate dehydrogenase [NAD(+)], cytoplasmic (GPD1)
2. Isotridecanoyl-CoA + Glycerol 3-phosphate => Coenzyme A + LPA(i-13:0/0:0); catalysed by Glycerol-3-phosphate acyltransferase 1, mitochondrial (GPAM)
3. LPA(i-13:0/0:0) + Isotridecanoyl-CoA => Coenzyme A + PA(i-13:0/i-13:0); catalysed by 1-acyl-sn-glycerol-3-phosphate acyltransferase epsilon (AGPAT5)
4. Cytidine triphosphate + PA(i-13:0/i-13:0) => CDP-DG(i-13:0/i-13:0) + Pyrophosphate; catalysed by Phosphatidate cytidylyltransferase 2 (CDS2); EC 2.7.7.41
5. CDP-DG(i-13:0/i-13:0) + Glycerol 3-phosphate => Cytidine monophosphate + PGP(i-13:0/i-13:0); catalysed by CDP-diacylglycerol--glycerol-3-phosphate 3-phosphatidyltransferase, mitochondrial (PGS1); EC 2.7.8.5
6. Water + PGP(i-13:0/i-13:0) => Phosphate + PG(i-13:0/i-13:0); catalysed by Phosphatidylglycerophosphatase and protein-tyrosine phosphatase 1 (PTPMT1)
7. PG(i-13:0/i-13:0) + CDP-DG(18:2(9Z,11Z)/i-20:0) => Cytidine monophosphate + CL(i-13:0/i-13:0/18:2(9Z,11Z)/i-20:0); catalysed by Cardiolipin synthase (CRLS1)

Linked pathways:
Glycolysis via Dihydroxyacetone phosphate

References:
PMID 16678169, PMID 21173190, PMID 22409430, PMID 18238778, PMID 16460752, PMID 24549054, PMID 7772607, PMID 14702039, PMID 17974005